Organism: Bos taurus
Category: Metabolite Pathway / Metabolic
Propagated by homology from SMP0022158

Summary:
A triglyceride (TG, triacylglycerol, TAG, or triacylglyceride) is an ester derived from glycerol and three fatty acids. Triglycerides are the main constituents of body fat in humans and other animals, as well as vegetable fat. They are also present in the blood to enable the bidirectional transference of adipose fat and blood glucose from the liver, and are a major component of human skin oils. (Wikipedia) De novo biosynthesis of triglycerides is also known as the phosphatidic acid pathway, and it is mainly associated with the liver and adipose tissue. All membrane-localized enzymes are coloured dark green in the image. First, dihydroxyacetone phosphate (or glycerone phosphate) from glycolysis is used by the cytosolic enzyme glycerol-3-phosphate dehydrogenase [NAD(+)] to synthesize sn-glycerol 3-phosphate. Second, the mitochondrial outer membrane enzyme glycerol-3-phosphate acyltransferase esterifies an acyl-group to the sn-1 position of sn-glycerol 3-phosphate to form 1-acyl-sn-glycerol 3-phosphate (lysophosphatidic acid or LPA). The next three steps are localized to the endoplasmic reticulum membrane. The enzyme 1-acyl-sn-glycerol-3-phosphate acyltransferase converts LPA into phosphatidic acid (1,2-diacyl-sn-glycerol 3-phosphate) by esterifying an acyl-group to the sn-2 position of the glycerol backbone. Next, magnesium-dependent phosphatidate phosphatase catalyzes the conversion of phosphatidic acid into diacylglycerol. Last, the enzyme diacylglycerol O-acyltransferase synthesizes triacylglycerol from diacylglycerol and a fatty acyl-CoA.

Reactions among these elements:
1. Dihydroxyacetone phosphate + NADH => Glycerol 3-phosphate + NAD; catalysed by Glycerol-3-phosphate dehydrogenase [NAD(+)], cytoplasmic (GPD1)
2. Oleoyl-CoA + Glycerol 3-phosphate => Coenzyme A + LysoPA(18:1(9Z)/0:0); catalysed by Glycerol-3-phosphate acyltransferase (GNPAT), glycerol-3-phosphate acyltransferase
3. LysoPA(18:1(9Z)/0:0) + Pentadecanoyl-CoA => Coenzyme A + PA(18:1(9Z)/15:0); catalysed by 1-Acyl-sn-glycerol-3-phosphate acyltransferase
4. PA(18:1(9Z)/15:0) + Water => DG(18:1(9Z)/15:0/0:0) + Phosphate; catalysed by Phosphatidate phosphatase
5. DG(18:1(9Z)/15:0/0:0) + Arachidonyl-CoA => TG(18:1(9Z)/15:0/20:4(5Z,8Z,11Z,14Z)) + Coenzyme A; catalysed by Diacylglycerol O-acyltransferase

Proteins:
Glycerol-3-phosphate dehydrogenase [NAD(+)], cytoplasmic (GPD1, Q5EA88)

Metabolites:
Arachidonyl-CoA; Coenzyme A; DG(18:1(9Z)/15:0/0:0); Dihydroxyacetone phosphate; Glycerol 3-phosphate; Hydrogen Ion; LysoPA(18:1(9Z)/0:0); NAD; NADH; Oleoyl-CoA; PA(18:1(9Z)/15:0); Pentadecanoyl-CoA; Phosphate; TG(18:1(9Z)/15:0/20:4(5Z,8Z,11Z,14Z)); Water

References:
PMID 16305752, PMID 16276094, PMID 11860120, PMID 19393038, PMID 11827942, PMID 12077321

Pathway: De Novo Triacylglycerol Biosynthesis TG(18:1(9Z)/15:0/20:4(5Z,8Z,11Z,14Z)) (SMP0154999)